Organism: Saccharomyces cerevisiae S288C
Source: YMDB

## Reactions of these enzymes among the pathway's metabolites
1. PA(14:0/14:1(9Z)) + Hydrogen Ion + Cytidine triphosphate => Pyrophosphate + CDP-DG(14:0/14:1(9Z)); enzyme: Phosphatidate cytidylyltransferase (CDS1), Phosphatidate cytidylyltransferase, mitochondrial (TAM41)
2. CDP-DG(14:0/14:1(9Z)) + Glycerol 3-phosphate => PGP(16:0/16:0) + Hydrogen Ion + Cytidine monophosphate; enzyme: CDP-diacylglycerol--glycerol-3-phosphate 3-phosphatidyltransferase (PGS1)
3. PGP(16:0/16:0) + water => phosphate + PG(16:0/16:0); enzyme: Phosphatidylglycerophosphatase GEP4, mitochondrial (GEP4)
4. PG(16:0/16:0) + CDP-DG(16:1(11Z)/20:0) => Cytidine monophosphate + Hydrogen Ion + CL(14:0/14:1(9Z)/16:1(11Z)/20:0); enzyme: Cardiolipin synthase (CRD1)
5. CL(14:0/14:1(9Z)/16:1(11Z)/20:0) => 1-MLCL(0:0/16:0/16:0/16:0); enzyme: Cld1p (N1P9W4)
6. 2-MLCL(16:0/16:0/16:0/0:0) => CL(14:0/14:1(9Z)/16:1(11Z)/20:0); enzyme: Taz1p (N1NWI7)

## Proteins
Probable 1-acyl-sn-glycerol-3-phosphate acyltransferase (SLC1, YDL052C, P33333); Glycerol-3-phosphate O-acyltransferase 1 (GPT1, YBL011W, P32784); Glycerol-3-phosphate O-acyltransferase 2 (GPT2, YKR067W, P36148); Lysophospholipid acyltransferase (ALE1, YOR175C, Q08548); CDP-diacylglycerol--glycerol-3-phosphate 3-phosphatidyltransferase (PGS1, YCL004W, P25578); Phosphatidate cytidylyltransferase (CDS1, YBR029C, P38221); Cardiolipin synthase (CRD1, YDL142C, Q07560); Lipase 5 (TGL5, YOR081C, Q12043); Lipase 4 (TGL4, YKR089C, P36165); Phosphatidylglycerophosphatase GEP4, mitochondrial (GEP4, YHR100C, P38812); Taz1p (N1NWI7); Cld1p (N1P9W4); Mitochondrial distribution and morphology protein 35 (MDM35, YKL053C-A, O60200); Mitochondrial distribution and morphology protein 10 (MDM10, YAL010C, P18409); Maintenance of mitochondrial morphology protein 1 (MMM1, YLL006W, P41800); Mitochondrial distribution and morphology protein 34 (MDM34, YGL219C, P53083); Phosphatidate cytidylyltransferase, mitochondrial (TAM41, YGR046W, P53230); Protein UPS1, mitochondrial (UPS1, YLR193C, Q05776); Lysophosphatidic acid:oleoyl-CoA acyltransferase 1 (LOA1, YPR139C, Q06508); Mitochondrial distribution and morphology protein 12 (MDM12, YOL009C, Q92328)

## Metabolites
Coenzyme A; Glycerol 3-phosphate; Pyrophosphate; LPA(16:0/0:0); Cytidine triphosphate; Palmityl-CoA; Dihydroxyacetone phosphate; Cytidine monophosphate; NADPH; NADP; hexadec-2-enoyl-CoA; palmitoyl-CoA; hydron; water; phosphate; PA(16:0/16:1(9Z)); CL(14:0/14:1(9Z)/16:1(11Z)/20:0); 1-MLCL(0:0/16:0/16:0/16:0); 2-MLCL(16:0/16:0/16:0/0:0); CDP-DG(14:0/14:1(9Z)); CDP-DG(16:1(11Z)/20:0); PA(14:0/14:1(9Z)); PGP(16:0/16:0); PG(16:0/16:0); Glycerone phosphate

Pathway: Cardiolipin Biosynthesis CL(14:0/14:1(9Z)/16:1(11Z)/20:0) (PW008562)